A KEGG organism pathway
Organism: Bacillus cereus FT9 (Prokaryotes > Bacteria > Bacilli > Bacillus)
Projected from a reference pathway through KEGG orthologs, so not all of it need apply to this organism.

Reaction sequence 1 (genes listed for only part of it)
1. Malonyl-[acyl-carrier protein] => Malonyl-[acp] methyl ester. Reaction R09543. No gene is listed for this step.
2. Malonyl-[acp] methyl ester => 3-Ketoglutaryl-[acp] methyl ester. Malonyl-[acp] methyl ester + Malonyl-[acyl-carrier protein] <=> 3-Ketoglutaryl-[acp] methyl ester + CO2 + Acyl-carrier protein (R10115, EC 2.3.1.179). Catalysed by 3-oxoacyl-[acyl-carrier-protein] synthase II: BcrFT9_01013.
3. 3-Ketoglutaryl-[acp] methyl ester => 3-Hydroxyglutaryl-[acp] methyl ester. 3-Ketoglutaryl-[acp] methyl ester + NADPH + H+ <=> 3-Hydroxyglutaryl-[acp] methyl ester + NADP+ (R10116, EC 1.1.1.100). Catalysed by 3-oxoacyl-[acyl-carrier protein] reductase: BcrFT9_00191, BcrFT9_02913, BcrFT9_03668, BcrFT9_02976.
4. 3-Hydroxyglutaryl-[acp] methyl ester => Enoylglutaryl-[acp] methyl ester. 3-Hydroxyglutaryl-[acp] methyl ester <=> Enoylglutaryl-[acp] methyl ester + H2O (R10117, EC 4.2.1.59). Catalysed by 3-hydroxyacyl-[acyl-carrier-protein] dehydratase: BcrFT9_04229.
5. Enoylglutaryl-[acp] methyl ester => Glutaryl-[acp] methyl ester. Enoylglutaryl-[acp] methyl ester + NADPH + H+ <=> Glutaryl-[acp] methyl ester + NADP+ (R10118, EC 1.3.1.10). Catalysed by enoyl-[acyl-carrier protein] reductase I: fabI (BcrFT9_01045).
6. Glutaryl-[acp] methyl ester => 3-Ketopimeloyl-[acp] methyl ester. Glutaryl-[acp] methyl ester + Malonyl-[acyl-carrier protein] <=> 3-Ketopimeloyl-[acp] methyl ester + CO2 + Acyl-carrier protein (R10119, EC 2.3.1.179). Catalysed by 3-oxoacyl-[acyl-carrier-protein] synthase II: BcrFT9_01013.
7. 3-Ketopimeloyl-[acp] methyl ester => 3-Hydroxypimeloyl-[acp] methyl ester. 3-Ketopimeloyl-[acp] methyl ester + NADPH + H+ <=> 3-Hydroxypimeloyl-[acp] methyl ester + NADP+ (R10120, EC 1.1.1.100). Catalysed by 3-oxoacyl-[acyl-carrier protein] reductase: BcrFT9_00191, BcrFT9_02913, BcrFT9_03668, BcrFT9_02976.
8. 3-Hydroxypimeloyl-[acp] methyl ester => Enoylpimeloyl-[acp] methyl ester. 3-Hydroxypimeloyl-[acp] methyl ester <=> Enoylpimeloyl-[acp] methyl ester + H2O (R10121, EC 4.2.1.59). Catalysed by 3-hydroxyacyl-[acyl-carrier-protein] dehydratase: BcrFT9_04229.
9. Enoylpimeloyl-[acp] methyl ester => Pimeloyl-[acyl-carrier protein] methyl ester. Enoylpimeloyl-[acp] methyl ester + NADPH + H+ <=> Pimeloyl-[acyl-carrier protein] methyl ester + NADP+ (R10122, EC 1.3.1.10). Catalysed by enoyl-[acyl-carrier protein] reductase I: fabI.
10. Pimeloyl-[acyl-carrier protein] methyl ester => Pimeloyl-[acyl-carrier protein]. Reaction R09725. No gene is listed for this step.

Reaction sequence 2 (genes listed for only part of it)
1. Pimeloyl-[acyl-carrier protein] => 8-Amino-7-oxononanoate. Reaction R10124. No gene is listed for this step.
2. New starting compound: Pimeloyl-CoA => 8-Amino-7-oxononanoate. Reaction R03210. No gene is listed for this step.
3. 8-Amino-7-oxononanoate => 7,8-Diaminononanoate. S-Adenosyl-L-methionine + 8-Amino-7-oxononanoate <=> S-Adenosyl-4-methylthio-2-oxobutanoate + 7,8-Diaminononanoate (R03231, EC 2.6.1.62). Catalysed by adenosylmethionine---8-amino-7-oxononanoate aminotransferase: BcrFT9_03225.
4. 7,8-Diaminononanoate => Dethiobiotin. ATP + 7,8-Diaminononanoate + CO2 <=> ADP + Orthophosphate + Dethiobiotin (R03182, EC 6.3.3.3). Catalysed by dethiobiotin synthetase: BcrFT9_03224.
5. Dethiobiotin => Biotin. Dethiobiotin + Sulfur donor + 2 S-Adenosyl-L-methionine + 2 e- + 2 H+ <=> Biotin + 2 L-Methionine + 2 5'-Deoxyadenosine (R01078, EC 2.8.1.6). Catalysed by biotin synthase: BcrFT9_03222.

Further reactions
* 8-Amino-7-(carboxyamino)nonanoate => Dethiobiotin. 8-Amino-7-(carboxyamino)nonanoate + ATP <=> Dethiobiotin + ADP + Orthophosphate (R12934, EC 6.3.3.3). Catalysed by dethiobiotin synthetase: BcrFT9_03224.
* Biotin => Biotinyl-5'-AMP. ATP + Biotin <=> Diphosphate + Biotinyl-5'-AMP (R01074, EC 6.3.4.15). Catalysed by BirA family transcriptional regulator, biotin operon repressor / biotin---[acetyl-CoA-carboxylase] ligase: BcrFT9_01307.
* Biotinyl-5'-AMP => Holo-[carboxylase]. Biotinyl-5'-AMP + Apo-[carboxylase] <=> AMP + Holo-[carboxylase] (R05145, EC 6.3.4.15). Catalysed by BirA family transcriptional regulator, biotin operon repressor / biotin---[acetyl-CoA-carboxylase] ligase: BcrFT9_01307.

This pathway is Biotin metabolism - Bacillus cereus FT9.
KEGG pathway bcef00780
Class: Metabolism > Metabolism of cofactors and vitamins
